Phycisphaera-mikurensis (paromita98/RECONSTRUCTION-OF-GENOME-SCALE-METABOLIC-MODEL): menaquinol-13 biosynthesis
Organism: Phycisphaera mikurensis
3 reactions.

- S-Adenosyl-L-methionine + Demethylphylloquinone → H+ + S-Adenosyl-homocysteine + Vitamin K1 in the cytosol. rxn04674 (EC 2.1.1.163), no gene assigned.
- S-Adenosyl-L-methionine + 2-Demethylmenaquinol 8 → H+ + S-Adenosyl-homocysteine + Menaquinol 8 in the cytosol. S-adenosylmethione:2-demthylmenaquinole methyltransferase (menaquinone 8) (EC 2.1.1.163), no gene assigned.
- S-Adenosyl-L-methionine + 2-[(2E,6E,10E,14E,18E)-3,7,11,15,19,23-hexamethyltetracosa-2,6,10,14,18,22-hexaen-1-yl]naphthalene-1,4-diol → H+ + S-Adenosyl-homocysteine + Menaquinol6 in the cytosol. RXN-9220 (EC 2.1.1.163), no gene assigned.